Pathway: Microbial metabolism in diverse environments - Mesorhizobium amorphae (part 1 of 3)
KEGG pathway mamo01120
Organism: Mesorhizobium amorphae (Prokaryotes > Bacteria > Alphaproteobacteria > Mesorhizobium)
Genes are placed on KEGG's reference pathway by orthology. The organism may not use every step.
Class: Pathway map

Pentose phosphate pathway (Pentose phosphate cycle) (module M00004, complete in this genome)
(1) beta-D-Glucose 6-phosphate <=> D-Glucono-1,5-lactone 6-phosphate. beta-D-Glucose 6-phosphate + NADP+ <=> D-Glucono-1,5-lactone 6-phosphate + NADPH + H+ (R02736, EC 1.1.1.363, 1.1.1.49). Catalysed by glucose-6-phosphate 1-dehydrogenase: A6B35_02965, A6B35_09095. Alternatively: beta-D-Glucose 6-phosphate + NAD+ <=> D-Glucono-1,5-lactone 6-phosphate + NADH + H+ (R10907, EC 1.1.1.363). Catalysed by glucose-6-phosphate 1-dehydrogenase: A6B35_02965, A6B35_09095.
(2) D-Glucono-1,5-lactone 6-phosphate <=> 6-Phospho-D-gluconate. D-Glucono-1,5-lactone 6-phosphate + H2O <=> 6-Phospho-D-gluconate (R02035, EC 3.1.1.31). Catalysed by 6-phosphogluconolactonase: A6B35_09090.
(3) 6-Phospho-D-gluconate <=> D-Ribulose 5-phosphate. 6-Phospho-D-gluconate + NADP+ <=> D-Ribulose 5-phosphate + CO2 + NADPH + H+ (R01528, EC 1.1.1.44). Catalysed by 6-phosphogluconate dehydrogenase: A6B35_02960, A6B35_29115. Alternatively: 6-Phospho-D-gluconate + NAD+ <=> D-Ribulose 5-phosphate + CO2 + NADH + H+ (R10221, EC 1.1.1.343). Catalysed by 6-phosphogluconate dehydrogenase: A6B35_02960, A6B35_29115.
(4) D-Ribulose 5-phosphate <=> D-Xylulose 5-phosphate (R01529, EC 5.1.3.1). Catalysed by ribulose-phosphate 3-epimerase: A6B35_06105, A6B35_10715.
(5) From the product of step 3: D-Ribulose 5-phosphate <=> D-Ribose 5-phosphate. D-Ribose 5-phosphate <=> D-Ribulose 5-phosphate (R01056, EC 5.3.1.6). Catalysed by ribose 5-phosphate isomerase A: A6B35_19140.
(6) D-Ribose 5-phosphate + D-Xylulose 5-phosphate <=> Sedoheptulose 7-phosphate + D-Glyceraldehyde 3-phosphate. Sedoheptulose 7-phosphate + D-Glyceraldehyde 3-phosphate <=> D-Ribose 5-phosphate + D-Xylulose 5-phosphate (R01641, EC 2.2.1.1). Catalysed by transketolase: A6B35_01425.
(7) Sedoheptulose 7-phosphate + D-Glyceraldehyde 3-phosphate <=> D-Erythrose 4-phosphate + D-Fructose 6-phosphate (R08575, EC 2.2.1.2). Catalysed by transaldolase: A6B35_02515.
(8) D-Erythrose 4-phosphate + D-Xylulose 5-phosphate <=> D-Fructose 6-phosphate + D-Glyceraldehyde 3-phosphate. D-Fructose 6-phosphate + D-Glyceraldehyde 3-phosphate <=> D-Erythrose 4-phosphate + D-Xylulose 5-phosphate (R01067, EC 2.2.1.1). Catalysed by transketolase: A6B35_01425.
(9) D-Fructose 6-phosphate <=> alpha-D-Glucose 6-phosphate. alpha-D-Glucose 6-phosphate <=> D-Fructose 6-phosphate (R13199, EC 5.3.1.9). Catalysed by glucose-6-phosphate isomerase: A6B35_07065.
(10) alpha-D-Glucose 6-phosphate <=> beta-D-Glucose 6-phosphate (R02739, EC 5.3.1.9). Catalysed by glucose-6-phosphate isomerase: A6B35_07065.

Entner-Doudoroff pathway, glucose-6P => glyceraldehyde-3P + pyruvate (module M00008, complete in this genome)
(1) beta-D-Glucose 6-phosphate <=> D-Glucono-1,5-lactone 6-phosphate. Reaction R02736 (A6B35_02965, A6B35_09095), as in step 1 of module M00004.
(2) D-Glucono-1,5-lactone 6-phosphate <=> 6-Phospho-D-gluconate. Reaction R02035 (A6B35_09090), as in step 2 of module M00004.
(3) 6-Phospho-D-gluconate <=> 2-Dehydro-3-deoxy-6-phospho-D-gluconate. 6-Phospho-D-gluconate <=> 2-Dehydro-3-deoxy-6-phospho-D-gluconate + H2O (R02036, EC 4.2.1.12). Catalysed by phosphogluconate dehydratase: A6B35_09085.
(4) 2-Dehydro-3-deoxy-6-phospho-D-gluconate <=> D-Glyceraldehyde 3-phosphate + Pyruvate (R05605, EC 4.1.2.14). Catalysed by 2-dehydro-3-deoxyphosphogluconate aldolase / (4S)-4-hydroxy-2-oxoglutarate aldolase: A6B35_27830.

Ectoine degradation, ectoine => aspartate (module M00919, complete in this genome)
(1) Ectoine <=> N(alpha)-Acetyl-L-2,4-diaminobutyrate. Ectoine + H2O <=> N(alpha)-Acetyl-L-2,4-diaminobutyrate (R09800, EC 3.5.4.44). Catalysed by ectoine hydrolase: A6B35_17580, A6B35_24255.
(2) N(alpha)-Acetyl-L-2,4-diaminobutyrate <=> L-2,4-Diaminobutanoate. N(alpha)-Acetyl-L-2,4-diaminobutyrate + H2O <=> L-2,4-Diaminobutanoate + Acetate (R09801, EC 3.5.1.125). Catalysed by N2-acetyl-L-2,4-diaminobutanoate deacetylase: A6B35_24250.
(3) L-2,4-Diaminobutanoate <=> L-Aspartate 4-semialdehyde. L-Glutamate + L-Aspartate 4-semialdehyde <=> 2-Oxoglutarate + L-2,4-Diaminobutanoate (R06977, EC 2.6.1.76). Catalysed by diaminobutyrate-2-oxoglutarate transaminase: A6B35_31915; L-2,4-diaminobutyrate transaminase: A6B35_24310, A6B35_31600.
(4) L-Aspartate 4-semialdehyde <=> L-Aspartate. L-Aspartate 4-semialdehyde + NAD+ + H2O <=> L-Aspartate + NADH + H+ (R09805, EC 1.2.1.-). Catalysed by aspartate-semialdehyde dehydrogenase: A6B35_24305.

Assimilatory nitrate reduction, nitrate => ammonia (module M00531, complete in this genome)
(1) Nitrate <=> Nitrite. Nitrite + Acceptor + H2O <=> Nitrate + Reduced acceptor (R00798, EC 1.7.99.-). Catalysed by assimilatory nitrate reductase catalytic subunit: A6B35_16845.
(2) Nitrite <=> Ammonia. Ammonia + 3 NAD+ + 2 H2O <=> Nitrite + 3 NADH + 3 H+ (R00787, EC 1.7.1.4). Catalysed by nitrite reductase [NAD(P)H] small subunit: A6B35_16840; nitrite reductase [NAD(P)H] large subunit: A6B35_16835. Alternatively: Ammonia + 3 NADP+ + 2 H2O <=> Nitrite + 3 NADPH + 3 H+ (R00789, EC 1.7.1.4). Catalysed by nitrite reductase [NAD(P)H] small subunit: A6B35_16840; nitrite reductase [NAD(P)H] large subunit: A6B35_16835.

CAM (Crassulacean acid metabolism), dark (module M00168, complete in this genome)
(1) Phosphoenolpyruvate + CO2 <=> Oxaloacetate. Orthophosphate + Oxaloacetate <=> H2O + Phosphoenolpyruvate + CO2 (R00345, EC 4.1.1.31). Catalysed by phosphoenolpyruvate carboxylase: A6B35_22125.
(2) Oxaloacetate <=> (S)-Malate. (S)-Malate + NAD+ <=> Oxaloacetate + NADH + H+ (R00342, EC 1.1.1.37). Catalysed by malate dehydrogenase: A6B35_03305.

CAM (Crassulacean acid metabolism), light (module M00169, complete in this genome)
(1) (S)-Malate <=> Pyruvate + CO2. (S)-Malate + NADP+ <=> Pyruvate + CO2 + NADPH + H+ (R00216, EC 1.1.1.40). Catalysed by malate dehydrogenase (oxaloacetate-decarboxylating)(NADP+): A6B35_06825, A6B35_18095, A6B35_32850.
(2) Pyruvate <=> Phosphoenolpyruvate. ATP + Pyruvate + Orthophosphate <=> AMP + Phosphoenolpyruvate + Diphosphate (R00206, EC 2.7.9.1). Catalysed by pyruvate, orthophosphate dikinase: A6B35_12005.

Reductive pentose phosphate cycle (Calvin cycle) (module M00165, partly present)
(1) CO2 + D-Ribulose 1,5-bisphosphate <=> 3-Phospho-D-glycerate. Reaction R00024. No gene is listed for this step.
(2) 3-Phospho-D-glycerate <=> 3-Phospho-D-glyceroyl phosphate. ATP + 3-Phospho-D-glycerate <=> ADP + 3-Phospho-D-glyceroyl phosphate (R01512, EC 2.7.2.3). Catalysed by phosphoglycerate kinase: pgk (A6B35_01440).
(3) 3-Phospho-D-glyceroyl phosphate <=> D-Glyceraldehyde 3-phosphate. D-Glyceraldehyde 3-phosphate + Orthophosphate + NAD+ <=> 3-Phospho-D-glyceroyl phosphate + NADH + H+ (R01061, EC 1.2.1.12). Catalysed by glyceraldehyde 3-phosphate dehydrogenase (phosphorylating): gapA (A6B35_01430).
(4) D-Glyceraldehyde 3-phosphate <=> Glycerone phosphate (R01015, EC 5.3.1.1). Catalysed by triosephosphate isomerase (TIM): A6B35_18890.
(5) D-Glyceraldehyde 3-phosphate + Glycerone phosphate <=> D-Fructose 1,6-bisphosphate. D-Fructose 1,6-bisphosphate <=> Glycerone phosphate + D-Glyceraldehyde 3-phosphate (R01068, EC 4.1.2.13). Catalysed by fructose-bisphosphate aldolase, class I: A6B35_01445; fructose-bisphosphate aldolase, class II: A6B35_10945; fructose-bisphosphate aldolase, class I: A6B35_10765.
(6) D-Fructose 1,6-bisphosphate <=> D-Fructose 6-phosphate. D-Fructose 1,6-bisphosphate + H2O <=> D-Fructose 6-phosphate + Orthophosphate (R00762, EC 3.1.3.11). Catalysed by fructose-1,6-bisphosphatase II / sedoheptulose-1,7-bisphosphatase: glpX (A6B35_20900).
(7) D-Fructose 6-phosphate + D-Glyceraldehyde 3-phosphate <=> D-Erythrose 4-phosphate + D-Xylulose 5-phosphate. Reaction R01067 (A6B35_01425), as in step 8 of module M00004.
(8) D-Erythrose 4-phosphate + Glycerone phosphate <=> Sedoheptulose 1,7-bisphosphate. Sedoheptulose 1,7-bisphosphate <=> Glycerone phosphate + D-Erythrose 4-phosphate (R01829, EC 4.1.2.13). Catalysed by fructose-bisphosphate aldolase, class I: A6B35_01445; fructose-bisphosphate aldolase, class II: A6B35_10945; fructose-bisphosphate aldolase, class I: A6B35_10765.
(9) From the product of step 7: D-Erythrose 4-phosphate + D-Fructose 6-phosphate <=> Sedoheptulose 7-phosphate + D-Glyceraldehyde 3-phosphate. Reaction R08575 (A6B35_02515), as in step 7 of module M00004.
(10) From the product of step 8: Sedoheptulose 1,7-bisphosphate <=> Sedoheptulose 7-phosphate. Sedoheptulose 1,7-bisphosphate + H2O <=> Sedoheptulose 7-phosphate + Orthophosphate (R01845, EC 3.1.3.11, 3.1.3.37). Catalysed by fructose-1,6-bisphosphatase II / sedoheptulose-1,7-bisphosphatase: glpX.
(11) Sedoheptulose 7-phosphate + D-Glyceraldehyde 3-phosphate <=> D-Ribose 5-phosphate + D-Xylulose 5-phosphate. Reaction R01641 (A6B35_01425), as in step 6 of module M00004.
(12) D-Ribose 5-phosphate <=> D-Ribulose 5-phosphate. Reaction R01056 (A6B35_19140), as in step 5 of module M00004.
(13) From the product of step 11: D-Xylulose 5-phosphate <=> D-Ribulose 5-phosphate. Reaction R01529 (A6B35_06105, A6B35_10715), as in step 4 of module M00004.
(14) D-Ribulose 5-phosphate <=> D-Ribulose 1,5-bisphosphate. Reaction R01523. No gene is listed for this step.

Reductive citrate cycle (Arnon-Buchanan cycle) (module M00173, partly present)
(1) Acetyl-CoA <=> Pyruvate. Reaction R01196 or R10866. No gene is listed for this step.
(2) Pyruvate <=> Phosphoenolpyruvate. Reaction R00206 (A6B35_12005), as in step 2 of module M00169.
(3) Phosphoenolpyruvate <=> Oxaloacetate. Reaction R00345 (A6B35_22125), as in step 1 of module M00168.
  Alternative to steps 2-3: Pyruvate <=> Oxaloacetate. ATP + Pyruvate + HCO3- <=> ADP + Orthophosphate + Oxaloacetate (R00344, EC 6.4.1.1). Catalysed by pyruvate carboxylase: A6B35_02175, A6B35_31175.
(4) Oxaloacetate <=> (S)-Malate. Reaction R00342 (A6B35_03305), as in step 2 of module M00168.
(5) (S)-Malate <=> Fumarate. (S)-Malate <=> Fumarate + H2O (R01082, EC 4.2.1.2). Catalysed by fumarate hydratase, class I: A6B35_31610; fumarate hydratase, class II: fumC (A6B35_15760).
(6) Fumarate <=> Succinate. Quinone + Succinate <=> Hydroquinone + Fumarate (R02164, EC 1.3.5.1). Catalysed by succinate dehydrogenase flavoprotein subunit: A6B35_03150; succinate dehydrogenase iron-sulfur subunit: A6B35_03140; succinate dehydrogenase cytochrome b subunit: A6B35_03160; succinate dehydrogenase membrane anchor subunit: A6B35_03155.
(7) Succinate <=> Succinyl-CoA. ATP + Succinate + CoA <=> ADP + Orthophosphate + Succinyl-CoA (R00405, EC 6.2.1.5). Catalysed by succinyl-CoA synthetase alpha subunit: A6B35_03290; succinyl-CoA synthetase beta subunit: sucC (A6B35_03300).
(8) Succinyl-CoA <=> 2-Oxoglutarate. Reaction R01197. No gene is listed for this step.
(9) 2-Oxoglutarate <=> Isocitrate. Isocitrate + NADP+ <=> 2-Oxoglutarate + CO2 + NADPH + H+ (R00267, EC 1.1.1.42). Catalysed by isocitrate dehydrogenase: A6B35_17760.
(10) Isocitrate <=> cis-Aconitate. Isocitrate <=> cis-Aconitate + H2O (R01900, EC 4.2.1.3). Catalysed by aconitate hydratase: A6B35_03390.
(11) cis-Aconitate <=> Citrate. Citrate <=> cis-Aconitate + H2O (R01325, EC 4.2.1.3). Catalysed by aconitate hydratase: A6B35_03390.
(12) Citrate <=> (3S)-Citryl-CoA. Reaction R01322. No gene is listed for this step.
(13) (3S)-Citryl-CoA <=> Oxaloacetate + Acetyl-CoA. Reaction R00354. No gene is listed for this step.

Formaldehyde assimilation, serine pathway (module M00346, partly present)
(1) Glycine <=> L-Serine. 5,10-Methylenetetrahydrofolate + Glycine + H2O <=> Tetrahydrofolate + L-Serine (R00945, EC 2.1.2.1). Catalysed by glycine hydroxymethyltransferase: A6B35_15655, glyA (A6B35_17145), glyA (A6B35_30985).
(2) L-Serine <=> Hydroxypyruvate. L-Serine + Glyoxylate <=> Hydroxypyruvate + Glycine (R00588, EC 2.6.1.45). Catalysed by alanine-glyoxylate transaminase / serine-glyoxylate transaminase / serine-pyruvate transaminase: A6B35_22105.
(3) Hydroxypyruvate <=> D-Glycerate. D-Glycerate + NAD+ <=> Hydroxypyruvate + NADH + H+ (R01388, EC 1.1.1.26, 1.1.1.81). Catalysed by glyoxylate reductase: A6B35_07660; glyoxylate/hydroxypyruvate reductase: A6B35_07335, A6B35_24895, A6B35_29520, A6B35_30545.
(4) D-Glycerate <=> 2-Phospho-D-glycerate. D-Glycerate + ATP <=> 2-Phospho-D-glycerate + ADP (R08572, EC 2.7.1.165). Catalysed by glycerate 2-kinase: A6B35_05785.
(5) 2-Phospho-D-glycerate <=> Phosphoenolpyruvate. 2-Phospho-D-glycerate <=> Phosphoenolpyruvate + H2O (R00658, EC 4.2.1.11). Catalysed by enolase 1/2/3: eno (A6B35_19515).
(6) Phosphoenolpyruvate <=> Oxaloacetate. Reaction R00345 (A6B35_22125), as in step 1 of module M00168.
(7) Oxaloacetate <=> (S)-Malate. Reaction R00342 (A6B35_03305), as in step 2 of module M00168.
(8) (S)-Malate <=> L-Malyl-CoA. ATP + (S)-Malate + CoA <=> ADP + Orthophosphate + L-Malyl-CoA (R01256, EC 6.2.1.9). Catalysed by malate-CoA ligase subunit alpha: A6B35_22120; malate-CoA ligase subunit beta: sucC (A6B35_22115).
(9) L-Malyl-CoA <=> Glyoxylate. L-Malyl-CoA <=> Acetyl-CoA + Glyoxylate (R00473, EC 4.1.3.24). Catalysed by malyl-CoA/(S)-citramalyl-CoA lyase: A6B35_22110.
(10) Glyoxylate <=> Glycine. Reaction R00588 (A6B35_22105), as in step 2 of module M00346.

Ethylmalonyl pathway (module M00373, partly present)
(1) Acetyl-CoA <=> Acetoacetyl-CoA. 2 Acetyl-CoA <=> CoA + Acetoacetyl-CoA (R00238, EC 2.3.1.9). Catalysed by acetyl-CoA C-acetyltransferase: A6B35_01725, A6B35_07880, A6B35_12360.
(2) Acetoacetyl-CoA <=> (R)-3-Hydroxybutanoyl-CoA. (R)-3-Hydroxybutanoyl-CoA + NADP+ <=> Acetoacetyl-CoA + NADPH + H+ (R01977, EC 1.1.1.36). Catalysed by acetoacetyl-CoA reductase: A6B35_01730.
(3) (R)-3-Hydroxybutanoyl-CoA <=> Crotonoyl-CoA. Reaction R03027. No gene is listed for this step.
(4) Crotonoyl-CoA <=> (2S)-Ethylmalonyl-CoA. Reaction R09291. No gene is listed for this step.
(5) (2S)-Ethylmalonyl-CoA <=> (2R)-Ethylmalonyl-CoA (R09979, EC 5.1.99.1). Catalysed by methylmalonyl-CoA/ethylmalonyl-CoA epimerase: A6B35_22160.
(6) (2R)-Ethylmalonyl-CoA <=> (2S)-Methylsuccinyl-CoA. Reaction R09292. No gene is listed for this step.
(7) (2S)-Methylsuccinyl-CoA <=> 2-Methylfumaryl-CoA. Reaction R09293. No gene is listed for this step.
(8) 2-Methylfumaryl-CoA <=> L-erythro-3-Methylmalyl-CoA. Reaction R05076. No gene is listed for this step.
(9) L-erythro-3-Methylmalyl-CoA <=> Propanoyl-CoA + Glyoxylate. Propanoyl-CoA + Glyoxylate <=> L-erythro-3-Methylmalyl-CoA (R00934, EC 4.1.3.24). Catalysed by malyl-CoA/(S)-citramalyl-CoA lyase: A6B35_22110.
(10) Glyoxylate <=> L-Malyl-CoA. Reaction R00473 (A6B35_22110), as in step 9 of module M00346.
(11) L-Malyl-CoA <=> (S)-Malate. Reaction R10612. No gene is listed for this step.
(12) From the product of step 9: Propanoyl-CoA <=> (S)-Methylmalonyl-CoA. ATP + Propanoyl-CoA + HCO3- <=> ADP + Orthophosphate + (S)-Methylmalonyl-CoA (R01859, EC 6.4.1.3). Catalysed by propionyl-CoA carboxylase alpha subunit: A6B35_20700, A6B35_33400; propionyl-CoA carboxylase beta subunit: A6B35_19630, A6B35_33405.
(13) (S)-Methylmalonyl-CoA <=> (R)-Methylmalonyl-CoA. (R)-Methylmalonyl-CoA <=> (S)-Methylmalonyl-CoA (R02765, EC 5.1.99.1). Catalysed by methylmalonyl-CoA/ethylmalonyl-CoA epimerase: A6B35_22160.
(14) (R)-Methylmalonyl-CoA <=> Succinyl-CoA (R00833, EC 5.4.99.2). Catalysed by methylmalonyl-CoA mutase: A6B35_12385, A6B35_12390, A6B35_33395.

Ectoine biosynthesis, aspartate => ectoine (module M00033, partly present)
(1) L-Aspartate <=> 4-Phospho-L-aspartate. ATP + L-Aspartate <=> ADP + 4-Phospho-L-aspartate (R00480, EC 2.7.2.4). Catalysed by aspartate kinase: A6B35_00290, A6B35_31345.
(2) 4-Phospho-L-aspartate <=> L-Aspartate 4-semialdehyde. L-Aspartate 4-semialdehyde + Orthophosphate + NADP+ <=> 4-Phospho-L-aspartate + NADPH + H+ (R02291, EC 1.2.1.11). Catalysed by aspartate-semialdehyde dehydrogenase: A6B35_03555.
(3) L-Aspartate 4-semialdehyde <=> L-2,4-Diaminobutanoate. Reaction R06977 (A6B35_31915, A6B35_24310, A6B35_31600), as in step 3 of module M00919.
(4) L-2,4-Diaminobutanoate <=> N(gamma)-Acetyldiaminobutyrate. Reaction R06978. No gene is listed for this step.
(5) N(gamma)-Acetyldiaminobutyrate <=> Ectoine. N(gamma)-Acetyldiaminobutyrate <=> H2O + Ectoine (R06979, EC 4.2.1.108). Catalysed by L-ectoine synthase: A6B35_02210.

Assimilatory sulfate reduction, sulfate => H2S (module M00176, partly present)
(1) Sulfate <=> Adenylyl sulfate. ATP + Sulfate <=> Diphosphate + Adenylyl sulfate (R00529, EC 2.7.7.4). Catalysed by bifunctional enzyme CysN/CysC: A6B35_12160; sulfate adenylyltransferase subunit 2: A6B35_12155; sulfate adenylyltransferase: A6B35_00125.
(2) Adenylyl sulfate <=> 3'-Phosphoadenylyl sulfate. ATP + Adenylyl sulfate <=> ADP + 3'-Phosphoadenylyl sulfate (R00509, EC 2.7.1.25). Catalysed by adenylylsulfate kinase: A6B35_00120; bifunctional enzyme CysN/CysC: A6B35_12160.
(3) 3'-Phosphoadenylyl sulfate <=> Sulfite. Thioredoxin + 3'-Phosphoadenylyl sulfate <=> Thioredoxin disulfide + Sulfite + Adenosine 3',5'-bisphosphate (R02021, EC 1.8.4.8). Catalysed by phosphoadenosine phosphosulfate reductase: A6B35_28940.
(4) Sulfite <=> Hydrogen sulfide. Hydrogen sulfide + 3 NADP+ + 3 H2O <=> Sulfite + 3 NADPH + 3 H+ (R00858, EC 1.8.1.2). Catalysed by sulfite reductase (NADPH) hemoprotein beta-component: A6B35_28945.

Formaldehyde assimilation, ribulose monophosphate pathway (module M00345, partly present)
(1) D-Ribulose 5-phosphate + Formaldehyde <=> D-arabino-Hex-3-ulose 6-phosphate. Reaction R05338. No gene is listed for this step.
(2) D-arabino-Hex-3-ulose 6-phosphate <=> D-Fructose 6-phosphate (R05339, EC 5.3.1.27). Catalysed by 6-phospho-3-hexuloisomerase: A6B35_17480.
(3) D-Fructose 6-phosphate <=> D-Fructose 1,6-bisphosphate. ATP + D-Fructose 6-phosphate <=> ADP + D-Fructose 1,6-bisphosphate (R00756, EC 2.7.1.11). Catalysed by ATP-dependent phosphofructokinase / diphosphate-dependent phosphofructokinase: A6B35_06005.
(4) D-Fructose 1,6-bisphosphate <=> D-Glyceraldehyde 3-phosphate. Reaction R01068 (A6B35_01445, A6B35_10945, A6B35_10765), as in step 5 of module M00165.

Nicotinate degradation, nicotinate => fumarate (module M00622, partly present)
(1) Nicotinate <=> 6-Hydroxynicotinate. Reaction R09473. No gene is listed for this step.
(2) 6-Hydroxynicotinate <=> 2,5-Dihydroxypyridine. Reaction R08764. No gene is listed for this step.
(3) 2,5-Dihydroxypyridine <=> N-Formylmaleamic acid. 2,5-Dihydroxypyridine + Oxygen <=> N-Formylmaleamic acid (R09125, EC 1.13.11.9). Catalysed by 2,5-dihydroxypyridine 5,6-dioxygenase: A6B35_09700.
(4) N-Formylmaleamic acid <=> Maleamate. Reaction R09126. No gene is listed for this step.
(5) Maleamate <=> Maleic acid. Maleic acid + Ammonia <=> Maleamate + H2O (R03540, EC 3.5.1.107). Catalysed by maleamate amidohydrolase: A6B35_10465.
(6) Maleic acid <=> Fumarate (R01087, EC 5.2.1.1). Catalysed by maleate isomerase: A6B35_03985, A6B35_24270.

Dimethylsulfoniopropionate (DMSP) degradation, demethylation pathway, DMSP => methanethiol (module M00990, partly present)
(1) S,S-Dimethyl-beta-propiothetin <=> 3-(Methylthio)propanoate. Reaction R10333. No gene is listed for this step.
(2) 3-(Methylthio)propanoate <=> 3-(Methylthio)propanoyl-CoA. ATP + 3-(Methylthio)propanoate + CoA <=> AMP + Diphosphate + 3-(Methylthio)propanoyl-CoA (R10820, EC 6.2.1.44). Catalysed by 3-(methylthio)propionyl---CoA ligase: A6B35_11020, A6B35_12030.
(3) 3-(Methylthio)propanoyl-CoA <=> 3-(Methylthio)acryloyl-CoA. 3-(Methylthio)propanoyl-CoA + Acceptor <=> 3-(Methylthio)acryloyl-CoA + Reduced acceptor (R11130, EC 1.3.99.41). Catalysed by 3-(methylsulfanyl)propanoyl-CoA dehydrogenase: A6B35_07870, A6B35_11685.
(4) 3-(Methylthio)acryloyl-CoA <=> Methanethiol + Acetaldehyde. Reaction R10936. No gene is listed for this step.

Further reactions
  Acetyl-CoA <=> Malonyl-CoA. ATP + Acetyl-CoA + HCO3- <=> ADP + Orthophosphate + Malonyl-CoA (R00742, EC 6.4.1.2). Catalysed by acetyl-CoA carboxylase, biotin carboxylase subunit: A6B35_20205; acetyl-CoA carboxylase carboxyl transferase subunit alpha: A6B35_00825; acetyl-CoA carboxylase carboxyl transferase subunit beta: A6B35_04900; acetyl-CoA carboxylase biotin carboxyl carrier protein: A6B35_20200.
  3-Hydroxypropionyl-CoA <=> Propenoyl-CoA. 3-Hydroxypropionyl-CoA <=> Propenoyl-CoA + H2O (R03045, EC 4.2.1.17). Catalysed by enoyl-CoA hydratase: A6B35_07710; 3-hydroxyacyl-CoA dehydrogenase / enoyl-CoA hydratase / 3-hydroxybutyryl-CoA epimerase: A6B35_07885.
  Propenoyl-CoA <=> Propanoyl-CoA. Propanoyl-CoA + NADP+ <=> Propenoyl-CoA + NADPH + H+ (R00919, EC 1.3.1.-). Catalysed by acrylyl-CoA reductase (NADPH): A6B35_28890.
  (3S)-Citramalyl-CoA <=> Acetyl-CoA + Pyruvate (R00237, EC 4.1.3.25). Catalysed by malyl-CoA/(S)-citramalyl-CoA lyase: A6B35_22110.
  Crotonoyl-CoA <=> (S)-3-Hydroxybutanoyl-CoA. (S)-3-Hydroxybutanoyl-CoA <=> Crotonoyl-CoA + H2O (R03026, EC 4.2.1.17). Catalysed by enoyl-CoA hydratase: A6B35_07710; 3-hydroxyacyl-CoA dehydrogenase / enoyl-CoA hydratase / 3-hydroxybutyryl-CoA epimerase: A6B35_07885.
  (S)-3-Hydroxybutanoyl-CoA <=> Acetoacetyl-CoA. (S)-3-Hydroxybutanoyl-CoA + NAD+ <=> Acetoacetyl-CoA + NADH + H+ (R01975, EC 1.1.1.35). Catalysed by 3-hydroxyacyl-CoA dehydrogenase / enoyl-CoA hydratase / 3-hydroxybutyryl-CoA epimerase: A6B35_07885; 3-hydroxyacyl-CoA dehydrogenase: A6B35_02910, A6B35_32755.
  Catechol <=> 2-Hydroxymuconate semialdehyde. Catechol + Oxygen <=> 2-Hydroxymuconate semialdehyde (R00816, EC 1.13.11.2). Catalysed by catechol 2,3-dioxygenase: A6B35_25105; catechol 2,3-dioxygenase: A6B35_14825, A6B35_17900.
  2-Hydroxymuconate <=> gamma-Oxalocrotonate (R03966, EC 5.3.2.6). Catalysed by 4-oxalocrotonate tautomerase: A6B35_02940, A6B35_13175, A6B35_24575, A6B35_31520.
  4-Methylcatechol <=> 2-Hydroxy-5-methyl-cis,cis-muconic semialdehyde. 4-Methylcatechol + Oxygen <=> 2-Hydroxy-5-methyl-cis,cis-muconic semialdehyde (R05295, EC 1.13.11.2). Catalysed by catechol 2,3-dioxygenase: A6B35_25105; catechol 2,3-dioxygenase: A6B35_14825, A6B35_17900.
  2-Hydroxy-5-methyl-cis,cis-muconate <=> 2-Oxo-5-methyl-cis-muconate (R05389, EC 5.3.2.6). Catalysed by 4-oxalocrotonate tautomerase: A6B35_02940, A6B35_13175, A6B35_24575, A6B35_31520.
  Oxaloacetate + Acetyl-CoA <=> Citrate. Citrate + CoA <=> Acetyl-CoA + H2O + Oxaloacetate (R00351, EC 2.3.3.1). Catalysed by citrate synthase: A6B35_01710, A6B35_01715, gltA (A6B35_18835).
  Isocitrate <=> Oxalosuccinate. Isocitrate + NADP+ <=> Oxalosuccinate + NADPH + H+ (R01899, EC 1.1.1.42). Catalysed by isocitrate dehydrogenase: A6B35_17760.
  Oxalosuccinate <=> 2-Oxoglutarate. Oxalosuccinate <=> 2-Oxoglutarate + CO2 (R00268, EC 1.1.1.42). Catalysed by isocitrate dehydrogenase: A6B35_17760.
  2-Oxoglutarate <=> L-Glutamate. L-Glutamate + NADP+ + H2O <=> 2-Oxoglutarate + Ammonia + NADPH + H+ (R00248, EC 1.4.1.13). Catalysed by glutamate synthase (NADPH) large chain: A6B35_27940; glutamate synthase (NADPH) small chain: gltD (A6B35_27935).
  L-threo-3-Methylaspartate <=> Mesaconate. L-threo-3-Methylaspartate <=> Mesaconate + Ammonia (R03696, EC 4.3.1.2). Catalysed by methylaspartate ammonia-lyase: A6B35_31635, A6B35_31710.
  5-Oxopentanoate <=> Glutarate. 5-Oxopentanoate + NAD+ + H2O <=> Glutarate + NADH + H+ (R02401, EC 1.2.1.20). Catalysed by succinate-semialdehyde dehydrogenase / glutarate-semialdehyde dehydrogenase: gabD (A6B35_21530), gabD (A6B35_24915), gabD (A6B35_31115), A6B35_31615.
  Glutarate <=> Glutaryl-CoA. Glutarate + Succinyl-CoA <=> Glutaryl-CoA + Succinate (R13035, EC 2.8.3.-). Catalysed by glutaryl-CoA transferase: A6B35_23185.
  Glutaryl-CoA <=> Crotonoyl-CoA. Glutaryl-CoA + Electron-transferring flavoprotein <=> Crotonoyl-CoA + Reduced electron-transferring flavoprotein + CO2 (R02488, EC 1.3.8.6). Catalysed by glutaryl-CoA dehydrogenase: A6B35_27390.
  L-Lysine <=> D-Lysine (R00460, EC 5.1.1.10). Catalysed by amino-acid racemase: A6B35_02505.
  L-2-Aminoadipate 6-semialdehyde <=> L-2-Aminoadipate (R13037). Catalysed by L-aminoadipate-semialdehyde dehydrogenase: A6B35_27340.
  trans-Cinnamate <=> cis-3-(3-Carboxyethenyl)-3,5-cyclohexadiene-1,2-diol. trans-Cinnamate + Oxygen + NADH + H+ <=> cis-3-(3-Carboxyethenyl)-3,5-cyclohexadiene-1,2-diol + NAD+ (R06783, EC 1.14.12.19). Catalysed by 3-phenylpropionate/trans-cinnamate dioxygenase ferredoxin reductase component: A6B35_05100, A6B35_07480, A6B35_25065, A6B35_29565, A6B35_29725, A6B35_31420; 3-phenylpropionate/trans-cinnamate dioxygenase ferredoxin component: A6B35_05105, A6B35_14795, A6B35_23575, A6B35_26425.
  trans-3-Hydroxycinnamate <=> trans-2,3-Dihydroxycinnamate. trans-3-Hydroxycinnamate + Oxygen + NADH + H+ <=> trans-2,3-Dihydroxycinnamate + H2O + NAD+ (R06787, EC 1.14.13.127). Catalysed by 3-(3-hydroxy-phenyl)propionate hydroxylase: A6B35_25120.
  5-Carboxy-2-pentenoyl-CoA <=> (3S)-3-Hydroxyadipyl-CoA. 5-Carboxy-2-pentenoyl-CoA + H2O <=> (3S)-3-Hydroxyadipyl-CoA (R06942, EC 4.2.1.17). Catalysed by enoyl-CoA hydratase: A6B35_07710; 3-hydroxyacyl-CoA dehydrogenase / enoyl-CoA hydratase / 3-hydroxybutyryl-CoA epimerase: A6B35_07885.
  (3S)-3-Hydroxyadipyl-CoA <=> 3-Oxoadipyl-CoA. (3S)-3-Hydroxyadipyl-CoA + NAD+ <=> 3-Oxoadipyl-CoA + NADH + H+ (R06941, EC 1.1.1.157, 1.1.1.35). Catalysed by 3-hydroxybutyryl-CoA dehydrogenase: A6B35_00480; 3-hydroxyacyl-CoA dehydrogenase / enoyl-CoA hydratase / 3-hydroxybutyryl-CoA epimerase: A6B35_07885.
  3-Oxoadipyl-CoA <=> Succinyl-CoA. Succinyl-CoA + Acetyl-CoA <=> CoA + 3-Oxoadipyl-CoA (R00829, EC 2.3.1.174). Catalysed by 3-oxoadipyl-CoA thiolase: A6B35_23645, A6B35_32760.
  Acetate <=> Acetyl phosphate. ATP + Acetate <=> ADP + Acetyl phosphate (R00315, EC 2.7.2.1). Catalysed by acetate kinase: A6B35_08300.
  Acetate <=> Acetyl-CoA. ATP + Acetate + CoA <=> AMP + Diphosphate + Acetyl-CoA (R00235, EC 6.2.1.1). Catalysed by acetyl-CoA synthetase: A6B35_02560, A6B35_14125.
